# Microbial metabolism in diverse environments - Pseudocolwellia antarctica HL-MZ7
KEGG pathway panv01120
Organism: Pseudocolwellia antarctica HL-MZ7 (Prokaryotes > Bacteria > other Gammaproteobacteria > Alteromonadales)
Derived from the reference map by orthology, which does not show that the pathway is active here.
Only part of this genome's gene assignments is listed here.
Class: Pathway map

## Reactions
Succinate <=> Succinyl-CoA. ATP + Succinate + CoA <=> ADP + Orthophosphate + Succinyl-CoA (R00405, EC 6.2.1.5). Catalysed by succinyl-CoA synthetase alpha subunit: sucD (ACPUVN_09445); succinyl-CoA synthetase beta subunit: sucC (ACPUVN_09450).
Acetate <=> Acetyl-CoA. ATP + Acetate + CoA <=> AMP + Diphosphate + Acetyl-CoA (R00235, EC 6.2.1.1). Catalysed by acetyl-CoA synthetase: acs (ACPUVN_12485).
L-Aspartate <=> 4-Phospho-L-aspartate. ATP + L-Aspartate <=> ADP + 4-Phospho-L-aspartate (R00480, EC 2.7.2.4). Catalysed by bifunctional aspartokinase / homoserine dehydrogenase 1: thrA (ACPUVN_13205).
Sulfate <=> Adenylyl sulfate. ATP + Sulfate <=> Diphosphate + Adenylyl sulfate (R00529, EC 2.7.7.4). Catalysed by sulfate adenylyltransferase subunit 2: cysD (ACPUVN_00880).
Pyruvate <=> Phosphoenolpyruvate. ATP + Pyruvate <=> ADP + Phosphoenolpyruvate (R00200, EC 2.7.1.40). Catalysed by pyruvate kinase: pyk (ACPUVN_08320).
Pyruvate <=> Acetyl-CoA. Pyruvate + CoA + NAD+ <=> Acetyl-CoA + CO2 + NADH + H+ (R00209, EC 1.2.1.104). Catalysed by dihydrolipoyl dehydrogenase: lpdA (ACPUVN_01135).
2-Oxoglutarate <=> Succinyl-CoA. 2-Oxoglutarate + CoA + NAD+ <=> Succinyl-CoA + CO2 + NADH + H+ (R08549, EC 1.2.1.105). Catalysed by dihydrolipoyl dehydrogenase: lpdA.
L-Glutamate <=> L-Glutamyl-tRNA(Glu). tRNA(Glu) + L-Glutamate + ATP <=> L-Glutamyl-tRNA(Glu) + Diphosphate + AMP (R05578, EC 6.1.1.17). Catalysed by glutamyl-tRNA synthetase: gltX (ACPUVN_05275).
L-Glutamyl-tRNA(Glu) <=> (S)-4-Amino-5-oxopentanoate. L-Glutamyl-tRNA(Glu) + NADPH + H+ <=> (S)-4-Amino-5-oxopentanoate + tRNA(Glu) + NADP+ (R04109, EC 1.2.1.70). Catalysed by glutamyl-tRNA reductase: hemA (ACPUVN_08695).
4-Maleylacetoacetate <=> 4-Fumarylacetoacetate (R03181, EC 5.2.1.2). Catalysed by maleylacetoacetate isomerase: maiA (ACPUVN_16615).
Urea <=> HCO3- + Ammonia. Urea + 2 H2O <=> HCO3- + 2 Ammonia (R13420, EC 3.5.1.5). Catalysed by urease subunit alpha: ureC (ACPUVN_07590).
D-Glucose 1-phosphate <=> alpha-D-Glucose 6-phosphate (R00959, EC 5.4.2.2). Catalysed by phosphoglucomutase: pgm (ACPUVN_09295).
L-Homoserine <=> L-Aspartate 4-semialdehyde. L-Homoserine + NAD+ <=> L-Aspartate 4-semialdehyde + NADH + H+ (R01773, EC 1.1.1.3). Catalysed by bifunctional aspartokinase / homoserine dehydrogenase 1: thrA.
L-Homoserine <=> L-Aspartate 4-semialdehyde. L-Homoserine + NADP+ <=> L-Aspartate 4-semialdehyde + NADPH + H+ (R01775, EC 1.1.1.3). Catalysed by bifunctional aspartokinase / homoserine dehydrogenase 1: thrA.
LL-2,6-Diaminoheptanedioate <=> meso-2,6-Diaminoheptanedioate (R02735, EC 5.1.1.7). Catalysed by diaminopimelate epimerase: dapF (ACPUVN_17305).
2,3,4,5-Tetrahydrodipicolinate <=> (2S,4S)-4-Hydroxy-2,3,4,5-tetrahydrodipicolinate. 2,3,4,5-Tetrahydrodipicolinate + NAD+ + H2O <=> (2S,4S)-4-Hydroxy-2,3,4,5-tetrahydrodipicolinate + NADH + H+ (R04198, EC 1.17.1.8). Catalysed by 4-hydroxy-tetrahydrodipicolinate reductase: dapB (ACPUVN_09010).
2,3,4,5-Tetrahydrodipicolinate <=> (2S,4S)-4-Hydroxy-2,3,4,5-tetrahydrodipicolinate. 2,3,4,5-Tetrahydrodipicolinate + NADP+ + H2O <=> (2S,4S)-4-Hydroxy-2,3,4,5-tetrahydrodipicolinate + NADPH + H+ (R04199, EC 1.17.1.8). Catalysed by 4-hydroxy-tetrahydrodipicolinate reductase: dapB.
2,3,4,5-Tetrahydrodipicolinate <=> N-Succinyl-2-L-amino-6-oxoheptanedioate. Succinyl-CoA + 2,3,4,5-Tetrahydrodipicolinate + H2O <=> CoA + N-Succinyl-2-L-amino-6-oxoheptanedioate (R04365, EC 2.3.1.117). Catalysed by 2,3,4,5-tetrahydropyridine-2,6-dicarboxylate N-succinyltransferase: dapD (ACPUVN_03640).

## Other genes on the map
prpB (ACPUVN_09155): methylisocitrate lyase [K03417; EC 4.1.3.30]
fdx (ACPUVN_02890): ferredoxin, 2Fe-2S [K04755]
